ATP-driven transport in an organism or community that the file does not name
Subsystem of SRR9220382.asm1 (Gibbons-Lab/2021_microbiome_course_data), a genome-scale metabolic model of an organism or community that the file does not name. It holds 12 reactions and 15 genes.
The model file names no subsystems; reactions are grouped by the subsystem or pathway that their identifiers have in BiGG, VMH, KEGG or MetaCyc, so a group may be only a fragment of its pathway.

1. L-arginine transport via ABC system (ARGabc), EC 3.6.3.21
   L-Arginine [extracellular space] + ATP [cytosol] + H2O [cytosol] → ADP [cytosol] + L-Arginine [cytosol] + H+ [cytosol] + Phosphate [cytosol]
   Genes: k141_19_120 or k141_19_121 or k141_19_239 or k141_19_354 or k141_9_6 or (k141_19_120 and k141_19_121) or (k141_19_120 and k141_19_121 and k141_19_238)

2. L-asparagine transport via ABC system (ASNabc)
   L-Asparagine [extracellular space] + ATP [cytosol] + H2O [cytosol] → ADP [cytosol] + L-Asparagine [cytosol] + H+ [cytosol] + Phosphate [cytosol]
   Genes: k141_19_120 or k141_19_121 or k141_19_239 or k141_19_354 or k141_9_6

3. Glycine transport via ABC system (GLYabc)
   ATP [cytosol] + Glycine [extracellular space] + H2O [cytosol] → ADP [cytosol] + Glycine [cytosol] + H+ [cytosol] + Phosphate [cytosol]
   Genes: k141_19_120 or k141_19_121 or k141_19_239 or k141_19_354 or k141_9_6

4. L-lysine transport via ABC system (LYSabc), EC 3.6.3.21
   ATP [cytosol] + H2O [cytosol] + L-Lysine [extracellular space] → ADP [cytosol] + H+ [cytosol] + L-Lysine [cytosol] + Phosphate [cytosol]
   Genes: k141_19_120 or k141_19_121 or k141_19_239 or k141_19_29 or k141_19_354 or k141_9_6

5. NAabc
   ATP [cytosol] + H2O [cytosol] + Sodium [extracellular space] → ADP [cytosol] + H+ [cytosol] + Sodium [cytosol] + Phosphate [cytosol]
   Genes: k141_8_25 or k141_8_32

6. NO3abc
   ATP [cytosol] + H2O [cytosol] + Nitrate [extracellular space] → ADP [cytosol] + H+ [cytosol] + Nitrate [cytosol] + Phosphate [cytosol]
   Genes: k141_8_143

7. PHEabc
   ATP [cytosol] + H2O [cytosol] + L-Phenylalanine [extracellular space] → ADP [cytosol] + H+ [cytosol] + L-Phenylalanine [cytosol] + Phosphate [cytosol]
   Genes: k141_19_120 or k141_19_121 or k141_19_239 or k141_19_354 or k141_9_6

8. Raffinose transport via ABC system (import) (RAFFabc)
   ATP [cytosol] + H2O [cytosol] + Raffinose [extracellular space] → ADP [cytosol] + H+ [cytosol] + Phosphate [cytosol] + Raffinose [cytosol]
   Genes: k141_13_48

9. L-serine transport via ABC system (SERabc)
   ATP [cytosol] + H2O [cytosol] + L-Serine [extracellular space] → ADP [cytosol] + H+ [cytosol] + Phosphate [cytosol] + L-Serine [cytosol]
   Genes: k141_19_120 or k141_19_121 or k141_19_239 or k141_19_354 or k141_9_6

10. L-threonine transport via ABC system (THRabc)
   ATP [cytosol] + H2O [cytosol] + L-Threonine [extracellular space] → ADP [cytosol] + H+ [cytosol] + Phosphate [cytosol] + L-Threonine [cytosol]
   Genes: k141_19_120 or k141_19_121 or k141_19_239 or k141_19_354 or k141_9_6 or (k141_9_29 and k141_9_30 and k141_9_31 and k141_9_32)

11. TRPabc
   ATP [cytosol] + H2O [cytosol] + L-Tryptophan [extracellular space] → ADP [cytosol] + H+ [cytosol] + Phosphate [cytosol] + L-Tryptophan [cytosol]
   Genes: k141_19_120 or k141_19_121 or k141_19_239 or k141_19_354 or k141_9_6

12. TYRabc
   ATP [cytosol] + H2O [cytosol] + L-Tyrosine [extracellular space] → ADP [cytosol] + H+ [cytosol] + Phosphate [cytosol] + L-Tyrosine [cytosol]
   Genes: k141_19_120 or k141_19_121 or k141_19_239 or k141_19_354 or k141_9_6